KBase model GCF_000953655.1: Fatty Acid Degradation
Organism: Legionella hackeliae
5 reactions and 8 genes.
The model file names no subsystems; reactions are grouped by the subsystem or pathway that their identifiers have in BiGG, VMH, KEGG or MetaCyc, so a group may be only a fragment of its pathway.

- NAD + (S)-3-Hydroxybutyryl-CoA <=> NADH + H+ + Acetoacetyl-CoA in the cytosol. (S)-3-Hydroxybutanoyl-CoA:NAD+ oxidoreductase (EC 1.1.1.211, 1.1.1.35), encoded by LHA_RS08480 and LHA_RS07180. KEGG R01975.
- 2 Acetyl-CoA <=> CoA + Acetoacetyl-CoA in the cytosol. Acetyl-CoA:acetyl-CoA C-acetyltransferase (EC 2.3.1.9), encoded by (LHA_RS08475 and LHA_RS03670 and LHA_RS07175 and LHA_RS04245) or (LHA_RS04245 and LHA_RS03670 and LHA_RS08475 and LHA_RS07175). KEGG R00238.
- (S)-3-Hydroxybutyryl-CoA <=> (R)-3-Hydroxybutanoyl-CoA in the cytosol. (S)-3-Hydroxybutanoyl-CoA 3-epimerase (EC 5.1.2.3), encoded by LHA_RS07180. KEGG R03276.
- (S)-3-Hydroxybutyryl-CoA <=> H2O + Crotonyl-CoA in the cytosol. (S)-3-Hydroxybutanoyl-CoA hydro-lyase (EC 4.2.1.-, 4.2.1.17, 4.2.1.55), encoded by LHA_RS06045 and LHA_RS07180. KEGG R03026.
- Crotonyl-CoA + FADH2 => FAD + H+ + Butyryl-CoA in the cytosol. Butanoyl-CoA:oxygen 2-oxidoreductase (EC 1.3.3.6, 1.3.8.1, 1.3.99.-), encoded by LHA_RS03675. KEGG R01175.